Organism: Bos taurus
Category: Metabolic
Propagated by homology from PW041768

Summary:
A triglyceride (TG, triacylglycerol, TAG, or triacylglyceride) is an ester derived from glycerol and three fatty acids. Triglycerides are the main constituents of body fat in humans and other animals, as well as vegetable fat. They are also present in the blood to enable the bidirectional transference of adipose fat and blood glucose from the liver, and are a major component of human skin oils. (Wikipedia) De novo biosynthesis of triglycerides is also known as the phosphatidic acid pathway, and it is mainly associated with the liver and adipose tissue. All membrane-localized enzymes are coloured dark green in the image. First, dihydroxyacetone phosphate (or glycerone phosphate) from glycolysis is used by the cytosolic enzyme glycerol-3-phosphate dehydrogenase [NAD(+)] to synthesize sn-glycerol 3-phosphate. Second, the mitochondrial outer membrane enzyme glycerol-3-phosphate acyltransferase esterifies an acyl-group to the sn-1 position of sn-glycerol 3-phosphate to form 1-acyl-sn-glycerol 3-phosphate (lysophosphatidic acid or LPA). The next three steps are localized to the endoplasmic reticulum membrane. The enzyme 1-acyl-sn-glycerol-3-phosphate acyltransferase converts LPA into phosphatidic acid (1,2-diacyl-sn-glycerol 3-phosphate) by esterifying an acyl-group to the sn-2 position of the glycerol backbone. Next, magnesium-dependent phosphatidate phosphatase catalyzes the conversion of phosphatidic acid into diacylglycerol. Last, the enzyme diacylglycerol O-acyltransferase synthesizes triacylglycerol from diacylglycerol and a fatty acyl-CoA.

Proteins:
Glycerol-3-phosphate dehydrogenase [NAD(+)], cytoplasmic (GPD1, Q5EA88)

Metabolites:
Coenzyme A; DG(i-21:0/16:0/0:0); Dihydroxyacetone phosphate; Docosanoyl-CoA; Glycerol 3-phosphate; Hydrogen Ion; Isoheneicosanoyl-CoA; LysoPA(i-21:0/0:0); NAD; NADH; PA(i-21:0/16:0); Phosphate; TG(i-21:0/16:0/22:0); Water

Reactions among these elements:
1. PA(i-21:0/16:0) + Water => DG(i-21:0/16:0/0:0) + Phosphate; catalysed by Phosphatidate phosphatase
2. DG(i-21:0/16:0/0:0) + Docosanoyl-CoA => TG(i-21:0/16:0/22:0) + Coenzyme A; catalysed by Diacylglycerol O-acyltransferase
3. Dihydroxyacetone phosphate + NADH => Glycerol 3-phosphate + NAD; catalysed by Glycerol-3-phosphate dehydrogenase [NAD(+)], cytoplasmic (GPD1)
4. Isoheneicosanoyl-CoA + Glycerol 3-phosphate => Coenzyme A + LysoPA(i-21:0/0:0); catalysed by Glycerol-3-phosphate acyltransferase (GNPAT)

Pathway: De Novo Triacylglycerol Biosynthesis TG(i-21:0/16:0/22:0) (PW166130)